One subsystem of Path2Models BMID000000140498, a genome-scale metabolic model of Thermus thermophilus (strain HB8 / ATCC 27634 / DSM 579): 15 reactions and 23 genes.
The model assigns no subsystems; reactions are grouped by the KEGG pathway of their KEGG reaction, so a group may be only a fragment of its pathway. Arrows are two-way because the pipeline did not curate directions.

1. D-fructose-1,6-bisphosphate D-glyceraldehyde-3-phosphate-lyase (glycerone-phosphate-forming), EC 4.1.2.13
   D-fructofuranose 1,6-bisphosphate(4-) <=> D-glyceraldehyde 3-phosphate + glycerone phosphate  (intracellular)
   Genes: fbp or fba or MetaCyc_GH8R_1815_MONOMER

2. D-glyceraldehyde-3-phosphate aldose-ketose-isomerase, EC 5.3.1.1
   glycerone phosphate <=> D-glyceraldehyde 3-phosphate  (intracellular)
   Genes: tpiA or MetaCyc_GH8R_978_MONOMER

3. D-Fructose 1-phosphate D-glyceraldehyde-3-phosphate-lyase, EC 4.1.2.13
   D-glyceraldehyde + glycerone phosphate <=> D-fructofuranose 1-phosphate(2-)  (intracellular)
   Genes: fbp or fba

4. L-Fuculose-1-phosphate lactaldehyde-lyase, EC 4.1.2.17
   (S)-lactaldehyde + glycerone phosphate <=> L-fuculose 1-phosphate(2-)  (intracellular)
   Genes: TTH_RS09195 or MetaCyc_GH8R_1856_MONOMER

5. ATP:D-fructose-6-phosphate 1-phosphotransferase, EC 2.7.1.11
   H(+) + D-fructofuranose 1,6-bisphosphate(4-) + ADP <=> ATP + beta-D-fructofuranose 6-phosphate(2-)  (intracellular)
   Genes: pfkA or fbp or glpX or MetaCyc_GH8R_2012_MONOMER

6. D-Fructose-1,6-bisphosphate 1-phosphohydrolase, EC 3.1.3.11
   H2O + D-fructofuranose 1,6-bisphosphate(4-) <=> beta-D-fructofuranose 6-phosphate(2-) + phosphate  (intracellular)
   Genes: fbp or glpX or pfkA or MetaCyc_GH8R_1482_MONOMER

7. ATP:D-fructose 6-phosphotransferase, EC 2.7.1.1, 2.7.1.4
   H(+) + ADP + beta-D-fructofuranose 6-phosphate(2-) <=> beta-D-fructofuranose + ATP  (intracellular)
   Genes: TTH_RS05040

8. D-mannose-6-phosphate aldose-ketose-isomerase, EC 5.3.1.8
   beta-D-fructofuranose 6-phosphate(2-) <=> D-mannopyranose 6-phosphate(2-)  (intracellular)
   Genes: TTH_RS06805 or TTH_RS08870 or MetaCyc_GH8R_1379_MONOMER or MetaCyc_GH8R_1792_MONOMER

9. D-mannose 6-phosphate 1,6-phosphomutase, EC 5.4.2.8
   alpha-D-mannose 1-phosphate(2-) <=> D-mannopyranose 6-phosphate(2-)  (intracellular)
   Genes: MetaCyc_GH8R_680_MONOMER or MetaCyc_GH8R_1464_MONOMER

10. diphosphate:D-fructose-6-phosphate 1-phosphotransferase, EC 2.7.1.90
   H(+) + D-fructofuranose 1,6-bisphosphate(4-) + phosphate <=> diphosphate(3-) + beta-D-fructofuranose 6-phosphate(2-)  (intracellular)
   Genes: fbp or glpX or pfkA

11. GTP:alpha-D-mannose-1-phosphate guanylyltransferase, EC 2.7.7.13
   H(+) + GTP + alpha-D-mannose 1-phosphate(2-) <=> diphosphate(3-) + GDP-alpha-D-mannose  (intracellular)
   Genes: TTH_RS08870 or MetaCyc_GH8R_1792_MONOMER

12. GDP-mannose:3-phosphoglycerate 3-a-D-mannosyltransferase, EC 2.4.1.217
   H(+) + 2-(alpha-D-mannosyl)-3-phosphonatoglycerate(3-) + GDP(2-) <=> H(+) + 3-phospho-D-glycerate + GDP-alpha-D-mannose  (intracellular)
   Genes: mpgS or MetaCyc_GH8R_985_MONOMER

13. GDP:D-mannose-1-phosphate guanylyltransferase, EC 2.7.7.22
   H(+) + GDP-alpha-D-mannose + phosphate <=> H(+) + GDP(2-) + alpha-D-mannose 1-phosphate(2-)  (intracellular)
   Genes: TTH_RS08870

14. R03234, EC 1.1.1.-
   H(+) + NADPH + L-sorbose 1-phosphate <=> D-glucitol 6-phosphate + NADP(+)  (intracellular)
   Genes: TTH_RS11235

15. alpha-D-mannosyl-3-phosphoglycerate phosphohydrolase, EC 3.1.3.70
   2-(alpha-D-mannosyl)-D-glycerate + phosphate <=> 2-(alpha-D-mannosyl)-3-phosphonatoglycerate(3-) + H2O  (intracellular)
   Genes: mpgP or MetaCyc_GH8R_986_MONOMER

Genes: fbp, fba, MetaCyc_GH8R_1815_MONOMER, tpiA, MetaCyc_GH8R_978_MONOMER, pfkA, glpX, MetaCyc_GH8R_2012_MONOMER, MetaCyc_GH8R_1482_MONOMER, TTH_RS05040, TTH_RS06805, TTH_RS08870, MetaCyc_GH8R_1379_MONOMER, MetaCyc_GH8R_1792_MONOMER, TTH_RS09195, MetaCyc_GH8R_1856_MONOMER, TTH_RS11235, mpgS, MetaCyc_GH8R_985_MONOMER, mpgP, MetaCyc_GH8R_986_MONOMER, MetaCyc_GH8R_680_MONOMER, MetaCyc_GH8R_1464_MONOMER

Subsystem: Fructose and mannose metabolism